Path2Models BMID000000141106: Pentose and glucuronate interconversions
Organism: Shewanella woodyi (strain ATCC 51908 / MS32)
3 reactions and 7 genes.
The model assigns no subsystems; reactions are grouped by the KEGG pathway of their KEGG reaction, so a group may be only a fragment of its pathway. Arrows are two-way because the pipeline did not curate directions.

1. D-Ribulose-5-phosphate 3-epimerase (MNXR4653_i), EC 5.1.3.1
   D-xylulose 5-phosphate(2-) <=> D-ribulose 5-phosphate(2-)  (intracellular)
   Genes: Swoo_0346 or MetaCyc_GI2C_358_MONOMER

2. UTP:alpha-D-glucose-1-phosphate uridylyltransferase (MNXR37123_i), EC 2.7.7.9
   H(+) + diphosphate(3-) + UDP-D-glucose(2-) <=> H(+) + UTP (3-) + alpha-D-glucose 1-phosphate(2-)  (intracellular)
   Genes: Swoo_1714 or MetaCyc_GI2C_1738_MONOMER

3. 2,5-dioxopentanoate:NADP+ 5-oxidoreductase (MNXR5727_i), EC 1.2.1.-, 1.2.1.26, 1.2.1.3
   H2O + NADP(+) + 2,5-dioxopentanoate <=> 2 H(+) + 2-oxoglutarate + NADPH  (intracellular)
   Genes: Swoo_0813 or Swoo_2254 or MetaCyc_GI2C_3996_MONOMER

Genes: Swoo_0346, MetaCyc_GI2C_358_MONOMER, Swoo_1714, MetaCyc_GI2C_1738_MONOMER, Swoo_0813, Swoo_2254, MetaCyc_GI2C_3996_MONOMER